Sesquiterpenoid and triterpenoid biosynthesis in Staphylococcus aureus M1
Subsystem of Path2Models BMID000000142327, a genome-scale metabolic model of Staphylococcus aureus M1. It holds 1 reaction and 1 gene.
The model assigns no subsystems; reactions are grouped by the KEGG pathway of their KEGG reaction, so a group may be only a fragment of its pathway. Arrows are two-way because the pipeline did not curate directions.

reaction | equation | compartment | EC | gene rule | PMID
farnesyl-diphosphate:farnesyl-diphosphate farnesyltransferase | 2 Farnesyl diphosphate ⇌ diphosphate(3-) + presqualene diphosphate | intracellular | 2.5.1.-, 2.5.1.103, 2.5.1.21, 2.5.1.96 | BN843_25990 | -